A KEGG organism pathway
Organism: Desulfobacter hydrogenophilus (Prokaryotes > Bacteria > Thermodesulfobacteriota > Desulfobacter)
The steps and any description are KEGG's general ones. This genome's genes are matched to them by orthology.
Only part of this genome's gene assignments is listed here. (part 2 of 2)

Reaction sequence 13 (genes listed for only part of it)
(5) Precorrin 4 => Precorrin 5. S-Adenosyl-L-methionine + Precorrin 4 <=> S-Adenosyl-L-homocysteine + Precorrin 5 (R05181, EC 2.1.1.133). Catalysed by precorrin-4/cobalt-precorrin-4 C11-methyltransferase: cobM.
(6) Precorrin 5 => Precorrin 6X. Reaction R05219.
(7) Precorrin 6X => Precorrin 6Y. Reaction R05150.
(8) Precorrin 6Y => Precorrin 8X. 2 S-Adenosyl-L-methionine + Precorrin 6Y <=> 2 S-Adenosyl-L-homocysteine + Precorrin 8X + CO2 (R05149, EC 2.1.1.132). Catalysed by precorrin-6B C5,15-methyltransferase / cobalt-precorrin-6B C5,C15-methyltransferase: cbiE.
(9) Precorrin 8X <=> Hydrogenobyrinate (R05177, EC 5.4.99.61). Catalysed by precorrin-8X/cobalt-precorrin-8 methylmutase: EYB58_20060.
(10) Hydrogenobyrinate => Hydrogenobyrinate a,c diamide. Hydrogenobyrinate + 2 L-Glutamine + 2 ATP + 2 H2O <=> Hydrogenobyrinate a,c diamide + 2 Orthophosphate + 2 L-Glutamate + 2 ADP (R05224, EC 6.3.5.9). Catalysed by cobyrinic acid a,c-diamide synthase: EYB58_10395, EYB58_20065.
(11) Hydrogenobyrinate a,c diamide => Cob(II)yrinate a,c diamide. Reaction R05227.

Reaction sequence 14 (genes listed for only part of it)
(1) Sulfur-carrier protein => Adenylyl-[sulfur-carrier protein]. Sulfur-carrier protein + ATP <=> Adenylyl-[sulfur-carrier protein] + Diphosphate (R07459, EC 2.7.7.73). Catalysed by sulfur carrier protein ThiS adenylyltransferase: thiF (EYB58_01345).
(2) Adenylyl-[sulfur-carrier protein] => Thiocarboxy-[sulfur-carrier protein]. Reaction R07461.
(3) New starting compound: L-Tyrosine => Iminoglycine. L-Tyrosine + S-Adenosyl-L-methionine + Reduced acceptor <=> Iminoglycine + 4-Cresol + 5'-Deoxyadenosine + L-Methionine + Acceptor (R10246, EC 4.1.99.19). Catalysed by 2-iminoacetate synthase: thiH (EYB58_01350).
(4) 1-Deoxy-D-xylulose 5-phosphate + Iminoglycine + Thiocarboxy-[sulfur-carrier protein] => 2-[(2R,5Z)-2-Carboxy-4-methylthiazol-5(2H)-ylidene]ethyl phosphate. 1-Deoxy-D-xylulose 5-phosphate + Iminoglycine + Thiocarboxy-[sulfur-carrier protein] <=> 2-[(2R,5Z)-2-Carboxy-4-methylthiazol-5(2H)-ylidene]ethyl phosphate + Sulfur-carrier protein + 2 H2O (R10247, EC 2.8.1.10). Catalysed by thiazole synthase: EYB58_01355.
(5) 2-[(2R,5Z)-2-Carboxy-4-methylthiazol-5(2H)-ylidene]ethyl phosphate => 2-(2-Carboxy-4-methylthiazol-5-yl)ethyl phosphate. Reaction R09977.
(6) New starting compound: Aminoimidazole ribotide => 4-Amino-2-methyl-5-(phosphooxymethyl)pyrimidine. Aminoimidazole ribotide + S-Adenosyl-L-methionine <=> 4-Amino-2-methyl-5-(phosphooxymethyl)pyrimidine + 5'-Deoxyadenosine + L-Methionine + Formate + CO (R03472, EC 4.1.99.17). Catalysed by phosphomethylpyrimidine synthase: thiC (EYB58_11505).
(7) 4-Amino-2-methyl-5-(phosphooxymethyl)pyrimidine => 4-Amino-5-hydroxymethyl-2-methylpyrimidine diphosphate. ATP + 4-Amino-2-methyl-5-(phosphooxymethyl)pyrimidine <=> ADP + 4-Amino-5-hydroxymethyl-2-methylpyrimidine diphosphate (R04509, EC 2.7.4.7). Catalysed by hydroxymethylpyrimidine/phosphomethylpyrimidine kinase: thiD (EYB58_20220).
(8) 4-Amino-5-hydroxymethyl-2-methylpyrimidine diphosphate + 2-(2-Carboxy-4-methylthiazol-5-yl)ethyl phosphate => Thiamin monophosphate. 4-Amino-5-hydroxymethyl-2-methylpyrimidine diphosphate + 2-(2-Carboxy-4-methylthiazol-5-yl)ethyl phosphate <=> Thiamin monophosphate + Diphosphate + CO2 (R10712, EC 2.5.1.3). Catalysed by thiamine-phosphate pyrophosphorylase: EYB58_01930.
(9) Thiamin monophosphate => Thiamin diphosphate. Reaction R00617.

Reaction sequence 15 (genes listed for only part of it)
(1) Malonyl-[acyl-carrier protein] => Malonyl-[acp] methyl ester. Reaction R09543.
(2) Malonyl-[acp] methyl ester => 3-Ketoglutaryl-[acp] methyl ester. Malonyl-[acp] methyl ester + Malonyl-[acyl-carrier protein] <=> 3-Ketoglutaryl-[acp] methyl ester + CO2 + Acyl-carrier protein (R10115, EC 2.3.1.179, 2.3.1.41). Catalysed by 3-oxoacyl-[acyl-carrier-protein] synthase I: EYB58_10560; 3-oxoacyl-[acyl-carrier-protein] synthase II: EYB58_10650, EYB58_10660, EYB58_10665, EYB58_10730.
(3) 3-Ketoglutaryl-[acp] methyl ester => 3-Hydroxyglutaryl-[acp] methyl ester. 3-Ketoglutaryl-[acp] methyl ester + NADPH + H+ <=> 3-Hydroxyglutaryl-[acp] methyl ester + NADP+ (R10116, EC 1.1.1.100). Catalysed by 3-oxoacyl-[acyl-carrier protein] reductase: EYB58_05110, fabG (EYB58_10795).
(4) 3-Hydroxyglutaryl-[acp] methyl ester => Enoylglutaryl-[acp] methyl ester. 3-Hydroxyglutaryl-[acp] methyl ester <=> Enoylglutaryl-[acp] methyl ester + H2O (R10117, EC 4.2.1.59). Catalysed by 3-hydroxyacyl-[acyl-carrier-protein] dehydratase: EYB58_10525.
(5) Enoylglutaryl-[acp] methyl ester => Glutaryl-[acp] methyl ester. Reaction R10118.
(6) Glutaryl-[acp] methyl ester => 3-Ketopimeloyl-[acp] methyl ester. Glutaryl-[acp] methyl ester + Malonyl-[acyl-carrier protein] <=> 3-Ketopimeloyl-[acp] methyl ester + CO2 + Acyl-carrier protein (R10119, EC 2.3.1.179, 2.3.1.41). Catalysed by 3-oxoacyl-[acyl-carrier-protein] synthase I: EYB58_10560; 3-oxoacyl-[acyl-carrier-protein] synthase II: EYB58_10650, EYB58_10660, EYB58_10665, EYB58_10730.
(7) 3-Ketopimeloyl-[acp] methyl ester => 3-Hydroxypimeloyl-[acp] methyl ester. 3-Ketopimeloyl-[acp] methyl ester + NADPH + H+ <=> 3-Hydroxypimeloyl-[acp] methyl ester + NADP+ (R10120, EC 1.1.1.100). Catalysed by 3-oxoacyl-[acyl-carrier protein] reductase: EYB58_05110, fabG.
(8) 3-Hydroxypimeloyl-[acp] methyl ester => Enoylpimeloyl-[acp] methyl ester. 3-Hydroxypimeloyl-[acp] methyl ester <=> Enoylpimeloyl-[acp] methyl ester + H2O (R10121, EC 4.2.1.59). Catalysed by 3-hydroxyacyl-[acyl-carrier-protein] dehydratase: EYB58_10525.
(9) Enoylpimeloyl-[acp] methyl ester => Pimeloyl-[acyl-carrier protein] methyl ester. Reaction R10122.
(10) Pimeloyl-[acyl-carrier protein] methyl ester => Pimeloyl-[acyl-carrier protein]. Reaction R09725.

Reaction sequence 16 (genes listed for only part of it)
(1) D-Erythrose 4-phosphate <=> 4-Phospho-D-erythronate. D-Erythrose 4-phosphate + NAD+ + H2O <=> 4-Phospho-D-erythronate + NADH + H+ (R01825, EC 1.2.1.72). Catalysed by D-erythrose 4-phosphate dehydrogenase: gapA (EYB58_11075).
(2) 4-Phospho-D-erythronate <=> 2-Oxo-3-hydroxy-4-phosphobutanoate. Reaction R04210.
(3) 2-Oxo-3-hydroxy-4-phosphobutanoate <=> O-Phospho-4-hydroxy-L-threonine. O-Phospho-4-hydroxy-L-threonine + 2-Oxoglutarate <=> 2-Oxo-3-hydroxy-4-phosphobutanoate + L-Glutamate (R05085, EC 2.6.1.52). Catalysed by phosphoserine aminotransferase: serC (EYB58_21870).
(4) O-Phospho-4-hydroxy-L-threonine => 2-Amino-3-oxo-4-phosphonooxybutyrate. O-Phospho-4-hydroxy-L-threonine + NAD+ <=> 2-Amino-3-oxo-4-phosphonooxybutyrate + NADH + H+ (R05681, EC 1.1.1.262). Catalysed by 4-hydroxythreonine-4-phosphate dehydrogenase: pdxA (EYB58_19210).
(5) 2-Amino-3-oxo-4-phosphonooxybutyrate => 3-Amino-2-oxopropyl phosphate. 2-Amino-3-oxo-4-phosphonooxybutyrate <=> 3-Amino-2-oxopropyl phosphate + CO2 (R07406, EC 1.1.1.262). Catalysed by 4-hydroxythreonine-4-phosphate dehydrogenase: pdxA.
(6) 3-Amino-2-oxopropyl phosphate => Pyridoxine phosphate. 3-Amino-2-oxopropyl phosphate + 1-Deoxy-D-xylulose 5-phosphate <=> Pyridoxine phosphate + Orthophosphate + 2 H2O (R05838, EC 2.6.99.2). Catalysed by pyridoxine 5-phosphate synthase: EYB58_09510.
(7) Pyridoxine phosphate => Pyridoxal phosphate. Reaction R00278.

Reaction sequence 17 (genes listed for only part of it)
(1) L-Valine <=> 3-Methyl-2-oxobutanoic acid. L-Valine + 2-Oxoglutarate <=> 3-Methyl-2-oxobutanoic acid + L-Glutamate (R01214, EC 2.6.1.42). Catalysed by branched-chain amino acid aminotransferase: EYB58_06995, EYB58_07400, EYB58_15260.
(2) 3-Methyl-2-oxobutanoic acid => 2-Dehydropantoate. 5,10-Methylenetetrahydrofolate + 3-Methyl-2-oxobutanoic acid + H2O <=> Tetrahydrofolate + 2-Dehydropantoate (R01226, EC 2.1.2.11). Catalysed by 3-methyl-2-oxobutanoate hydroxymethyltransferase: panB (EYB58_06375).
(3) 2-Dehydropantoate => (R)-Pantoate. (R)-Pantoate + NADP+ <=> 2-Dehydropantoate + NADPH + H+ (R02472, EC 1.1.1.169). Catalysed by 2-dehydropantoate 2-reductase: EYB58_01480.
(4) New starting compound: L-Aspartate => beta-Alanine. Reaction R00489.
(5) (R)-Pantoate + beta-Alanine => Pantothenate. ATP + (R)-Pantoate + beta-Alanine <=> AMP + Diphosphate + Pantothenate (R02473, EC 6.3.2.1). Catalysed by pantoate--beta-alanine ligase: EYB58_06110.

Reaction sequence 18 (genes listed for only part of it)
(1) GTP => (8S)-3',8-Cyclo-7,8-dihydroguanosine 5'-triphosphate. GTP + S-Adenosyl-L-methionine + Reduced acceptor <=> (8S)-3',8-Cyclo-7,8-dihydroguanosine 5'-triphosphate + 5'-Deoxyadenosine + L-Methionine + Acceptor (R09394, EC 4.1.99.22). Catalysed by GTP 3',8-cyclase: moaA (EYB58_09265).
(2) (8S)-3',8-Cyclo-7,8-dihydroguanosine 5'-triphosphate => Precursor Z. (8S)-3',8-Cyclo-7,8-dihydroguanosine 5'-triphosphate + H2O <=> Precursor Z + Diphosphate (R11372, EC 4.6.1.17). Catalysed by cyclic pyranopterin monophosphate synthase: moaC (EYB58_02755).
(3) Precursor Z => Molybdopterin. Reaction R09395.
(4) Molybdopterin => Adenylated molybdopterin. ATP + Molybdopterin <=> Diphosphate + Adenylated molybdopterin (R09726, EC 2.7.7.75). Catalysed by molybdopterin adenylyltransferase: EYB58_02775.
(5) Adenylated molybdopterin => Molybdoenzyme molybdenum cofactor. Adenylated molybdopterin + Molybdate <=> Molybdoenzyme molybdenum cofactor + AMP + H2O (R09735, EC 2.10.1.1). Catalysed by molybdopterin molybdotransferase: EYB58_03560, EYB58_03565.

Further reactions
- L-Glutamate => L-Glutamyl-tRNA(Glu). tRNA(Glu) + L-Glutamate + ATP <=> L-Glutamyl-tRNA(Glu) + Diphosphate + AMP (R05578, EC 6.1.1.17). Catalysed by glutamyl-tRNA synthetase: EYB58_13725.
- 2-Polyprenyl-6-hydroxyphenol => 2-Polyprenyl-6-methoxyphenol. 2-Polyprenyl-6-hydroxyphenol + S-Adenosyl-L-methionine <=> 2-Polyprenyl-6-methoxyphenol + S-Adenosyl-L-homocysteine (R08769, EC 2.1.1.222). Catalysed by 2-polyprenyl-6-hydroxyphenyl methylase / 3-demethylubiquinone-9 3-methyltransferase: ubiG (EYB58_00385).
- 2-Methoxy-6-all-trans-polyprenyl-1,4-benzoquinol => 5-Methoxy-2-methyl-3-(all-trans-polyprenyl)benzene-1,4-diol. S-Adenosyl-L-methionine + 2-Methoxy-6-all-trans-polyprenyl-1,4-benzoquinol <=> S-Adenosyl-L-homocysteine + 5-Methoxy-2-methyl-3-(all-trans-polyprenyl)benzene-1,4-diol (R09737, EC 2.1.1.201). Catalysed by demethylmenaquinone methyltransferase / 2-methoxy-6-polyprenyl-1,4-benzoquinol methylase: ubiE.
- 3-Demethylubiquinol => Ubiquinol. S-Adenosyl-L-methionine + 3-Demethylubiquinol <=> S-Adenosyl-L-homocysteine + Ubiquinol (R12657, EC 2.1.1.64). Catalysed by 2-polyprenyl-6-hydroxyphenyl methylase / 3-demethylubiquinone-9 3-methyltransferase: ubiG.
- 6-(Hydroxymethyl)-7,8-dihydropterin => Dihydropteroate. 6-(Hydroxymethyl)-7,8-dihydropterin + 4-Aminobenzoate <=> Dihydropteroate + H2O (R03066, EC 2.5.1.15). Catalysed by dihydropteroate synthase: folP (EYB58_05460).
- 6-Hydroxymethyl-7,8-dihydropterin diphosphate => Dihydropteroate. 6-Hydroxymethyl-7,8-dihydropterin diphosphate + 4-Aminobenzoate <=> Diphosphate + Dihydropteroate (R03067, EC 2.5.1.15). Catalysed by dihydropteroate synthase: folP.
- Dihydropteroate => Dihydrofolate. ATP + Dihydropteroate + L-Glutamate <=> ADP + Orthophosphate + Dihydrofolate (R02237, EC 6.3.2.12, 6.3.2.17). Catalysed by dihydrofolate synthase / folylpolyglutamate synthase: EYB58_20680.
- Dihydrofolate <=> Tetrahydrofolate. Tetrahydrofolate + NAD+ <=> Dihydrofolate + NADH + H+ (R00936, EC 1.5.1.3). Catalysed by dihydrofolate reductase: EYB58_08415.
- Dihydrofolate <=> Tetrahydrofolate. Tetrahydrofolate + NADP+ <=> Dihydrofolate + NADPH + H+ (R00939, EC 1.5.1.3). Catalysed by dihydrofolate reductase: EYB58_08415.
- D-Glucose 1-phosphate => UDP-glucose. UTP + D-Glucose 1-phosphate <=> Diphosphate + UDP-glucose (R00289, EC 2.7.7.9). Catalysed by UTP--glucose-1-phosphate uridylyltransferase: galU (EYB58_10360).
- UDP-glucose => UDP-glucuronate. UDP-glucose + H2O + 2 NAD+ <=> UDP-glucuronate + 2 NADH + 2 H+ (R00286, EC 1.1.1.22). Catalysed by UDPglucose 6-dehydrogenase: EYB58_00170.
- Thiamine => Thiamin diphosphate. ATP + Thiamine <=> AMP + Thiamin diphosphate (R00619, EC 2.7.6.2). Catalysed by thiamine pyrophosphokinase: EYB58_13180.
- Dethiobiotin => Biotin. Dethiobiotin + Sulfur donor + 2 S-Adenosyl-L-methionine + 2 e- + 2 H+ <=> Biotin + 2 L-Methionine + 2 5'-Deoxyadenosine (R01078, EC 2.8.1.6). Catalysed by biotin synthase: bioB (EYB58_03000).
- GTP => 7,8-Dihydroneopterin 3'-triphosphate. GTP + H2O <=> 7,8-Dihydroneopterin 3'-triphosphate + Formate (R00424, EC 3.5.4.16). Catalysed by GTP cyclohydrolase IB: EYB58_22700.
- 7,8-Dihydroneopterin 3'-triphosphate => 6-Pyruvoyltetrahydropterin. 7,8-Dihydroneopterin 3'-triphosphate <=> 6-Pyruvoyltetrahydropterin + Triphosphate (R04286, EC 4.2.3.12). Catalysed by 6-pyruvoyltetrahydropterin/6-carboxytetrahydropterin synthase: queD (EYB58_06760), queD (EYB58_20530).
- 4-Methyl-5-(2-phosphooxyethyl)thiazole + 4-Amino-5-hydroxymethyl-2-methylpyrimidine diphosphate => Thiamin monophosphate. 4-Amino-5-hydroxymethyl-2-methylpyrimidine diphosphate + 4-Methyl-5-(2-phosphooxyethyl)thiazole <=> Diphosphate + Thiamin monophosphate (R03223, EC 2.5.1.3). Catalysed by thiamine-phosphate pyrophosphorylase: EYB58_01930.
- NAD+ => NADP+. ATP + NAD+ <=> ADP + NADP+ (R00104, EC 2.7.1.23). Catalysed by NAD+ kinase: EYB58_02265.
- 6-Hydroxymethyl-7,8-dihydropterin diphosphate => N-[(7,8-Dihydropterin-6-yl)methyl]-4-(beta-D-ribofuranosyl)aniline 5'-phosphate. 6-Hydroxymethyl-7,8-dihydropterin diphosphate + 4-(beta-D-Ribofuranosyl)aniline 5'-phosphate <=> N-[(7,8-Dihydropterin-6-yl)methyl]-4-(beta-D-ribofuranosyl)aniline 5'-phosphate + Diphosphate (R10339, EC 2.5.1.105). Catalysed by 7,8-dihydropterin-6-yl-methyl-4-(beta-D-ribofuranosyl)aminobenzene 5'-phosphate synthase: EYB58_01385, EYB58_01455.
- Dihydrofolate <=> Folate. Dihydrofolate + NAD+ <=> Folate + NADH + H+ (R02235, EC 1.5.1.3). Catalysed by dihydrofolate reductase: EYB58_08415.
- Folate => Tetrahydrofolate. Tetrahydrofolate + 2 NAD+ <=> Folate + 2 NADH + 2 H+ (R00937, EC 1.5.1.3). Catalysed by dihydrofolate reductase: EYB58_08415.
- Tetrahydrofolate <=> THF-L-glutamate. ATP + Tetrahydrofolate + L-Glutamate <=> ADP + Orthophosphate + THF-L-glutamate (R00942, EC 6.3.2.17). Catalysed by dihydrofolate synthase / folylpolyglutamate synthase: EYB58_20680.
- Folate => Tetrahydrofolate. Tetrahydrofolate + 2 NADP+ <=> Folate + 2 NADPH + 2 H+ (R00940, EC 1.5.1.3). Catalysed by dihydrofolate reductase: EYB58_08415.
- Dihydrofolate <=> Folate. Dihydrofolate + NADP+ <=> Folate + NADPH + H+ (R02236, EC 1.5.1.3). Catalysed by dihydrofolate reductase: EYB58_08415.
- UDP-glucuronate <=> UDP-D-galacturonate (R01385, EC 5.1.3.6). Catalysed by UDP-glucuronate 4-epimerase: EYB58_00185.
- Thiamine => 5-(2-Hydroxyethyl)-4-methylthiazole + 4-Amino-5-hydroxymethyl-2-methylpyrimidine. Thiamine + H2O <=> 4-Amino-5-hydroxymethyl-2-methylpyrimidine + 5-(2-Hydroxyethyl)-4-methylthiazole + H+ (R02133, EC 3.5.99.2). Catalysed by thiaminase (transcriptional activator TenA): EYB58_16525.
- 4-Amino-5-hydroxymethyl-2-methylpyrimidine => 4-Amino-2-methyl-5-(phosphooxymethyl)pyrimidine. ATP + 4-Amino-5-hydroxymethyl-2-methylpyrimidine <=> ADP + 4-Amino-2-methyl-5-(phosphooxymethyl)pyrimidine (R03471, EC 2.7.1.49). Catalysed by hydroxymethylpyrimidine/phosphomethylpyrimidine kinase: thiD.
- 5-(2-Hydroxyethyl)-4-methylthiazole => 4-Methyl-5-(2-phosphooxyethyl)thiazole. ATP + 5-(2-Hydroxyethyl)-4-methylthiazole <=> ADP + 4-Methyl-5-(2-phosphooxyethyl)thiazole (R04448, EC 2.7.1.50). Catalysed by hydroxyethylthiazole kinase: EYB58_01860, EYB58_01940.
- Enzyme N6-(dihydrolipoyl)lysine <=> Enzyme N6-(lipoyl)lysine. Enzyme N6-(dihydrolipoyl)lysine + NAD+ <=> Enzyme N6-(lipoyl)lysine + NADH + H+ (R07618, EC 1.8.1.4). Catalysed by dihydrolipoyl dehydrogenase: EYB58_10105, lpdA (EYB58_16375).
- L-Methionine => S-Adenosyl-L-methionine. Orthophosphate + Diphosphate + S-Adenosyl-L-methionine <=> ATP + L-Methionine + H2O (R00177, EC 2.5.1.6). Catalysed by S-adenosylmethionine synthetase: EYB58_12155.
- Nicotinamide => Nicotinate. Nicotinamide + H2O <=> Nicotinate + Ammonia (R01268, EC 3.5.1.19). Catalysed by nicotinamidase/pyrazinamidase: pncA (EYB58_06175).
- Nicotinate => Nicotinate D-ribonucleotide. Nicotinate D-ribonucleotide + Diphosphate + ADP + Orthophosphate <=> Nicotinate + 5-Phospho-alpha-D-ribose 1-diphosphate + ATP + H2O + H+ (R01724, EC 6.3.4.21). Catalysed by nicotinate phosphoribosyltransferase: pncB (EYB58_06170).
- Cob(I)alamin => Cobamide coenzyme. ATP + Cob(I)alamin <=> Triphosphate + Cobamide coenzyme (R01492, EC 2.5.1.17). Catalysed by cob(I)alamin adenosyltransferase: EYB58_07255.
- L-Cysteine => [Enzyme]-S-sulfanylcysteine. [Enzyme]-cysteine + L-Cysteine <=> [Enzyme]-S-sulfanylcysteine + L-Alanine (R07460, EC 2.8.1.7). Catalysed by cysteine desulfurase: nifS (EYB58_01580).
- Octanoic acid => [Lipoyl-carrier protein E2]-N6-octanoyl-L-lysine. ATP + Octanoic acid + Lipoyl-carrier protein E2 <=> [Lipoyl-carrier protein E2]-N6-octanoyl-L-lysine + AMP + Diphosphate (R12429, EC 6.3.1.20). Catalysed by lipoate---protein ligase: EYB58_15175.
- 7,8-Dihydrobiopterin => Tetrahydrobiopterin. Tetrahydrobiopterin + NADP+ <=> 7,8-Dihydrobiopterin + NADPH + H+ (R11765, EC 1.5.1.3). Catalysed by dihydrofolate reductase: EYB58_08415.
- THF-polyglutamate <=> THF-polyglutamate. ATP + THF-polyglutamate(n) + L-Glutamate <=> ADP + Orthophosphate + THF-polyglutamate(n+1) (R04241, EC 6.3.2.17). Catalysed by dihydrofolate synthase / folylpolyglutamate synthase: EYB58_20680.

Other genes on the map
- folK (EYB58_11565): (GenBank) 2-amino-4-hydroxy-6-hydroxymethyldihydropteridine diphosphokinase [K00950; EC 2.7.6.3]

Name of this pathway: Biosynthesis of cofactors - Desulfobacter hydrogenophilus
KEGG pathway dhg01240

Modules complete in this genome
- Adenine ribonucleotide biosynthesis, IMP => ADP,ATP (M00049)
- Pyrimidine ribonucleotide biosynthesis, UMP => UDP/UTP,CDP/CTP (M00052)
- C1-unit interconversion, prokaryotes (M00140)
- NAD biosynthesis, aspartate => quinolinate => NAD (M00115)
- Coenzyme A biosynthesis, pantothenate => CoA (M00120)
- Heme biosynthesis, archaea, siroheme => heme (M00847)
